Lactobacillus taiwanensis strain 609u (Tjmoutinho/Lactobacillus): Pyrimidine metabolism
Organism: Lactobacillus taiwanensis
37 reactions and 33 genes.
The model file names no subsystems; reactions are grouped by the subsystem or pathway that their identifiers have in BiGG, VMH, KEGG or MetaCyc, so a group may be only a fragment of its pathway.

1. ATP:CMP phosphotransferase (rxn00364_c), EC 2.7.4.14, 2.7.4.25
   ATP + CMP + H+ <=> ADP + CDP  (cytosol)
   Genes: 508451_._3_._peg_._1797

2. 2'-Deoxycytidine diphosphate:oxidized-thioredoxin 2'-oxidoreductase (rxn06076_c), EC 1.17.4.1
   CDP + trdrd => H2O + dCDP + trdox  (cytosol)
   Genes: 508451_._3_._peg_._1293

3. ATP:dCMP phosphotransferase (rxn01219_c), EC 2.7.4.14, 2.7.4.25
   ATP + H+ + dCMP <=> ADP + dCDP  (cytosol)
   Genes: 508451_._3_._peg_._1797

4. NADPH:oxidized-thioredoxin oxidoreductase (rxn05289_c), EC 1.6.4.5, 1.8.1.9
   NADPH + H+ + trdox <=> NADP + trdrd  (cytosol)
   Genes: 508451_._3_._peg_._1841 or 508451_._3_._peg_._241

5. 2'-Deoxyuridine 5'-triphosphate:oxydized-thioredoxin 2'-oxidoreductase (rxn05235_c), EC 1.17.4.2
   CTP + trdrd => H2O + dCTP + trdox  (cytosol)
   Genes: 508451_._3_._peg_._1215

6. dCTP aminohydrolase (dUMP-forming) (rxn05059_c), EC 3.5.4.30
   2 H2O + dCTP <=> PPi + NH3 + H+ + dUMP  (cytosol)
   Genes: 508451_._3_._peg_._1322

7. ATP:deoxyuridine 5'-phosphotransferase (rxn01518_c), EC 2.7.1.21
   ATP + Deoxyuridine <=> ADP + H+ + dUMP  (cytosol)
   Genes: 508451_._3_._peg_._383

8. ATP:dUMP phosphotransferase (rxn01517_c), EC 2.7.4.4, 2.7.4.9
   ATP + H+ + dUMP <=> ADP + dUDP  (cytosol)
   Genes: 508451_._3_._peg_._2254

9. 5,10-Methylenetetrahydrofolate:dUMP C-methyltransferase (rxn01520_c), EC 2.1.1.45
   5-10-Methylenetetrahydrofolate + dUMP => dTMP + Dihydrofolate  (cytosol)
   Genes: 508451_._3_._peg_._456

10. ATP:thymidine 5'-phosphotransferase (rxn01143_c), EC 2.7.1.21
   ATP + Thymidine <=> ADP + H+ + dTMP  (cytosol)
   Genes: 508451_._3_._peg_._383

11. ATP:dTMP phosphotransferase (rxn01513_c), EC 2.7.4.12, 2.7.4.13, 2.7.4.9
   ATP + H+ + dTMP <=> ADP + dTDP  (cytosol)
   Genes: 508451_._3_._peg_._1913

12. 2'-Deoxyuridine 5'-triphosphate:oxydized-thioredoxin 2'-oxidoreductase (rxn05236_c), EC 1.17.4.2
   UTP + trdrd => H2O + dUTP + trdox  (cytosol)
   Genes: 508451_._3_._peg_._1215

13. dUTP nucleotidohydrolase (rxn01519_c), EC 3.6.1.19, 3.6.1.23
   H2O + dUTP => PPi + 2 H+ + dUMP  (cytosol)
   Genes: 508451_._3_._peg_._1950

14. 2'-Deoxyuridine 5'-diphosphate:oxidized-thioredoxin 2'-oxidoreductase (rxn06075_c), EC 1.17.4.1
   UDP + trdrd => H2O + dUDP + trdox  (cytosol)
   Genes: 508451_._3_._peg_._1293

15. dCMP aminohydrolase (rxn01217_c), EC 3.5.4.12
   H2O + H+ + dCMP => NH3 + dUMP  (cytosol)
   Genes: 508451_._3_._peg_._1143

16. Orotidine-5'-phosphate:diphosphate phospho-alpha-D-ribosyl-transferase (rxn01362_c), EC 2.4.2.10
   PRPP + Orotate => PPi + H+ + Orotidylic acid  (cytosol)
   Genes: 508451_._3_._peg_._1446

17. orotidine-5'-phosphate carboxy-lyase (UMP-forming) (rxn00710_c), EC 4.1.1.23
   H+ + Orotidylic acid => CO2 + UMP  (cytosol)
   Genes: 508451_._3_._peg_._1445

18. GTP:uridine 5'-phosphotransferase (rxn00713_c), EC 2.7.1.48
   GTP + Uridine <=> GDP + H+ + UMP  (cytosol)
   Genes: 508451_._3_._peg_._1642

19. ATP:UMP phosphotransferase (rxn00119_c), EC 2.7.4.14, 2.7.4.22, 2.7.4.4
   ATP + H+ + UMP <=> ADP + UDP  (cytosol)
   Genes: 508451_._3_._peg_._1024 or 508451_._3_._peg_._2254

20. ATP:uridine 5'-phosphotransferase (rxn00709_c), EC 2.7.1.48
   ATP + Uridine <=> ADP + H+ + UMP  (cytosol)
   Genes: 508451_._3_._peg_._1642

21. ITP:uridine 5'-phosphotransferase (rxn00715_c), EC 2.7.1.48
   ITP + Uridine <=> H+ + IDP + UMP  (cytosol)
   Genes: 508451_._3_._peg_._1642

22. ITP:cytidine 5'-phosphotransferase (rxn00707_c), EC 2.7.1.48
   ITP + Cytidine <=> CMP + H+ + IDP  (cytosol)
   Genes: 508451_._3_._peg_._1797

23. (S)-Dihydroorotate amidohydrolase (rxn01465_c), EC 3.5.2.3
   H2O + S-Dihydroorotate <=> H+ + N-Carbamoyl-L-aspartate  (cytosol)
   Genes: 508451_._3_._peg_._1441

24. GTP:cytidine 5'-phosphotransferase (rxn00369_c), EC 2.7.1.-, 2.7.1.48
   GTP + Cytidine <=> GDP + CMP + H+  (cytosol)
   Genes: 508451_._3_._peg_._1642

25. 2',3'-Cyclic CMP 3'-nucleotidohydrolase (rxn02762_c), EC 3.1.4.16
   H2O + 2',3'-Cyclic CMP => H+ + 3'-CMP  (cytosol)
   Genes: 508451_._3_._peg_._1810

26. 2',3'-Cyclic UMP 3'-nucleotidohydrolase (rxn02522_c), EC 3.1.4.16
   H2O + 2',3'-Cyclic UMP => H+ + 3'-UMP  (cytosol)
   Genes: 508451_._3_._peg_._1810

27. UTP:L-glutamine amido-ligase (ADP-forming) (rxn00412_c), EC 6.3.4.2
   H2O + ATP + L-Glutamine + UTP => ADP + Phosphate + L-Glutamate + CTP + 2 H+  (cytosol)
   Genes: 508451_._3_._peg_._1119

28. UTP:ammonia ligase(ADP-forming) (rxn00410_c), EC 6.3.4.2
   ATP + NH3 + UTP <=> ADP + Phosphate + CTP + 2 H+  (cytosol)
   Genes: 508451_._3_._peg_._1119

29. hydrogen-carbonate:L-glutamine amido-ligase (ADP-forming, carbamate-phosphorylating) (rxn00414_c), EC 6.3.5.5
   H2O + 2 ATP + L-Glutamine + H2CO3 => 2 ADP + Phosphate + L-Glutamate + 2 H+ + Carbamoylphosphate  (cytosol)
   Genes: (508451_._3_._peg_._1439 or 508451_._3_._peg_._2310) and (508451_._3_._peg_._1440 or 508451_._3_._peg_._2311)

30. Carbamoyl-phosphate:L-aspartate carbamoyltransferase (rxn01018_c), EC 2.1.3.2
   L-Aspartate + Carbamoylphosphate => Phosphate + H+ + N-Carbamoyl-L-aspartate  (cytosol)
   Genes: 508451_._3_._peg_._1442

31. ATP:cytidine 5'-phosphotransferase (rxn00365_c), EC 2.7.1.-, 2.7.1.213, 2.7.1.48
   ATP + Cytidine <=> ADP + CMP + H+  (cytosol)
   Genes: 508451_._3_._peg_._1642

32. UTP:cytidine 5'-phosphotransferase (rxn00368_c), EC 2.7.1.48
   UTP + Cytidine <=> UDP + CMP + H+  (cytosol)
   Genes: 508451_._3_._peg_._1642

33. Deoxycytidine aminohydrolase (rxn01800_c), EC 3.5.4.14, 3.5.4.5
   H2O + H+ + Deoxycytidine => NH3 + Deoxyuridine  (cytosol)
   Genes: 508451_._3_._peg_._1322 or 508451_._3_._peg_._2261

34. Cytidine aminohydrolase (rxn01368_c), EC 3.5.4.5
   H2O + H+ + Cytidine => NH3 + Uridine  (cytosol)
   Genes: 508451_._3_._peg_._1322 or 508451_._3_._peg_._2261

35. Uridine:phosphate alpha-D-ribosyltransferase (rxn01366_c), EC 2.4.2.2, 2.4.2.3
   Phosphate + Uridine <=> Uracil + Ribose 1-phosphate  (cytosol)
   Genes: 508451_._3_._peg_._1314 or 508451_._3_._peg_._1315

36. uracil hydro-lyase (adding D-ribose 5-phosphate;pseudouridine-5'-phosphate-forming) (rxn00776_c), EC 3.2.-.-, 4.2.1.70
   Uracil + ribose-5-phosphate => H2O + Pseudouridine 5'-phosphate  (cytosol)
   Genes: 508451_._3_._peg_._1800 and 508451_._3_._peg_._2312 and 508451_._3_._peg_._410

37. UMP:diphosphate phospho-alpha-D-ribosyltransferase (rxn00711_c), EC 2.4.2.9
   Uracil + PRPP => PPi + H+ + UMP  (cytosol)
   Genes: (508451_._3_._peg_._1438 or 508451_._3_._peg_._1443) and 508451_._3_._peg_._387